E_lenta (cdanielmachado/carveme_paper): Arginine and proline metabolism
Organism: an organism or community that the file does not name
24 reactions and 21 genes.
The model file names no subsystems; reactions are grouped by the subsystem or pathway that their identifiers have in BiGG, VMH, KEGG or MetaCyc, so a group may be only a fragment of its pathway.

reaction | equation | compartment | EC | gene rule | PMID
Acetylornithine deacetylase | N2-Acetyl-L-ornithine + H2O => Acetate + Ornithine | cytosol | 3.5.1.16 | ACV54929_1 | -
Ornithine carbamoyltransferase | Carbamoyl phosphate + Ornithine <=> L-Citrulline + H+ + Phosphate | cytosol | 2.1.3.3 | ACV54402_1 or ACV54652_1 or ACV55912_1 or ACV56657_1 | -
Argininosuccinate synthase | L-Aspartate + ATP + L-Citrulline => AMP + N(omega)-(L-Arginino)succinate + H+ + Diphosphate | cytosol | 6.3.4.5 | ACV56297_1 | -
Argininosuccinate lyase | N(omega)-(L-Arginino)succinate <=> L-Arginine + Fumarate | cytosol | 4.3.2.1 | ACV56296_1 | -
Carbamoyl-phosphate synthase (glutamine-hydrolysing) | 2 ATP + L-Glutamine + H2O + Bicarbonate => 2 ADP + Carbamoyl phosphate + L-Glutamate + 2 H+ + Phosphate | cytosol | 6.3.5.5 | ACV55636_1 or (ACV55636_1 and ACV55637_1) | -
N-acetylglutamate synthase | Acetyl-CoA + L-Glutamate => N-Acetyl-L-glutamate + CoA + H+ | cytosol | 2.3.1.1 | ACV54027_1 or ACV56301_1 | -
Acetylglutamate kinase | N-Acetyl-L-glutamate + ATP => N-Acetyl-L-glutamyl 5-phosphate + ADP | cytosol | 2.7.2.8 | ACV56300_1 | -
N-acetyl-g-glutamyl-phosphate reductase | N-Acetyl-L-glutamate 5-semialdehyde + NADP+ + Phosphate <=> N-Acetyl-L-glutamyl 5-phosphate + H+ + NADPH | cytosol | 1.2.1.38 | ACV56302_1 | -
Acetylornithine transaminase | N2-Acetyl-L-ornithine + 2-Oxoglutarate <=> N-Acetyl-L-glutamate 5-semialdehyde + L-Glutamate | cytosol | 2.6.1.11 | ACV56299_1 | -
N-acetylornithine deacetylase | N-Acetyl-L-glutamate 5-semialdehyde + H2O => Acetate + L-Glutamate 5-semialdehyde | cytosol | - | ACV54929_1 | -
L-glutamate 5-semialdehyde dehydratase (spontaneous) | L-Glutamate 5-semialdehyde => 1-Pyrroline-5-carboxylate + H+ + H2O | cytosol | - | none (spontaneous) | -
Pyrroline-5-carboxylate reductase | 1-Pyrroline-5-carboxylate + 2 H+ + NADPH => NADP+ + L-Proline | cytosol | 1.5.1.2 | ACV56244_1 | -
Pyrroline-5-carboxylate reductase(nadh) | 1-Pyrroline-5-carboxylate + 2 H+ + NADH => NAD+ + L-Proline | cytosol | 1.5.99.8 | ACV56244_1 | -
Glutamate 5-kinase | ATP + L-Glutamate => ADP + L-Glutamate 5-phosphate | cytosol | 2.7.2.11 | ACV55974_1 | -
Glutamate-5-semialdehyde dehydrogenase | L-Glutamate 5-phosphate + H+ + NADPH => L-Glutamate 5-semialdehyde + NADP+ + Phosphate | cytosol | 1.2.1.41 | ACV55973_1 | -
Glutamate 5 semialdehyde dehydrogenase | L-Glutamate 5-phosphate + H+ + NADH => L-Glutamate 5-semialdehyde + NAD+ + Phosphate | cytosol | 1.2.1.41 | ACV55973_1 | -
2-keto-4-methylthiobutyrate transamination | L-Glutamate + 2-keto-4-methylthiobutyrate => 2-Oxoglutarate + L-Methionine | cytosol | 2.6.1.5, 2.6.1.57 | ACV56110_1 | -
4-aminobutyrate transaminase | 4-Aminobutanoate + 2-Oxoglutarate => L-Glutamate + Succinic semialdehyde | cytosol | 2.6.1.19 | ACV56028_1 | -
Putrescine Transaminase | 2-Oxoglutarate + Putrescine => 4-Aminobutanal + L-Glutamate | cytosol | 2.6.1.82 | - | -
Aminobutyraldehyde dehydrogenase | 4-Aminobutanal + H2O + NAD+ => 4-Aminobutanoate + 2 H+ + NADH | cytosol | 1.2.1.3 | ACV56435_1 | -
5-methylthioribose kinase | 5-Methylthio-D-ribose + ATP => ADP + H+ + 5-Methylthio-5-deoxy-D-ribose 1-phosphate | cytosol | 2.7.1.100 | - | -
5-methylthioribose-1-phosphate isomerase | 5-Methylthio-5-deoxy-D-ribose 1-phosphate <=> 5-Methylthio-5-deoxy-D-ribulose 1-phosphate | cytosol | 5.3.1.23 | ACV55369_1 | -
5-Methylthio-5-deoxy-D-ribulose 1-phosphate dehydratase | 5-Methylthio-5-deoxy-D-ribulose 1-phosphate => H2O + 2,3-diketo-5-methylthio-1-phosphopentane | cytosol | 4.2.1.109 | - | -
2,3-diketo-5-methylthio-1-phosphopentane degradation reaction | 3 H2O + 2 NAD+ + 2,3-diketo-5-methylthio-1-phosphopentane => Formate + 4 H+ + 2 NADH + Phosphate + 2-keto-4-methylthiobutyrate | cytosol | - | - | -